One subsystem of AGORA2 Escherichia coli KTE195, a genome-scale metabolic model of Escherichia coli KTE195, version 2.01: 3 reactions and 1 gene.

- 3-Fluorocyclohexadiene-cis,cis-1,2-diol-1-carboxylate + NAD+ → 3-Fluorocatechol + CO2 + NADH in the cytosol. 3-fluorocyclohexadiene-cis,cis-1,2-diol-1-carboxylate:NAD+oxidoreductase (decarboxylating), encoded by WP_000347633.1.
- 4-Fluorocyclohexadiene-cis,cis-1,2-diol-1-carboxylate + NAD+ ⇌ 4-Fluorocatechol + CO2 + NADH in the cytosol. 4-fluorocyclohexadiene-cis,cis-1,2-diol-1-carboxylate:NAD+oxidoreductase (decarboxylating), encoded by WP_000347633.1.
- 5-Fluorocyclohexadiene-cis,cis-1,2-diol-1-carboxylate + NAD+ ⇌ 4-Fluorocatechol + CO2 + NADH in the cytosol. 5-Fluorocyclohexadiene-cis,cis-1,2-diol-1-carboxylate:NAD+oxidoreductase (decarboxylating), encoded by WP_000347633.1.

Subsystem: Fluorobenzoate degradation